AGORA2 Bacteroides sp 1 1 14: Vitamin B12 metabolism
Organism: Bacteroides sp 1 1 14
3 reactions and 4 genes.

1. Cobinamide adenyltransferase, EC 2.5.1.17
   ATP + Cobinamide + H+ <-> Adenosyl cobinamide + triphosphate(5-)  (cytosol)
   Genes: 469585.3.peg.2796 or 469585.3.peg.498

2. cob(I)alamin adenosyltransferase, EC 2.5.1.17
   ATP + Cob(I)alamin + H+ <-> Adenosylcobalamin + triphosphate(5-)  (cytosol)
   Genes: 469585.3.peg.2796 or 469585.3.peg.498

3. cob(I)yrinic acid a,c-diamide adenosyltransferase, EC 2.5.1.17
   ATP + Cob(I)yrinate a,c diamide + H+ -> Adenosyl cobyrinate diamide + triphosphate(5-)  (cytosol)
   Genes: 469585.3.2796_31.peg or 469585.3.498_29.peg

Genes: 469585.3.peg.2796, 469585.3.peg.498, 469585.3.2796_31.peg, 469585.3.498_29.peg